One subsystem of Path2Models BMID000000141483, a genome-scale metabolic model of Streptococcus pyogenes serotype M12 (strain MGAS2096): 27 reactions and 23 genes.
The model assigns no subsystems; reactions are grouped by the KEGG pathway of their KEGG reaction, so a group may be only a fragment of its pathway. Arrows are two-way because the pipeline did not curate directions.

- (6R)-5,10-methylenetetrahydrofolate + dUMP ⇌ dTMP + dihydrofolate(2-) in the intracellular. 5,10-Methylenetetrahydrofolate:dUMP C-methyltransferase (EC 2.1.1.45), encoded by MGAS2096_Spy0760 or MetaCyc_GH2N_813_MONOMER.
- H(+) + NADH(2-) + dihydrofolate(2-) ⇌ (6S)-5,6,7,8-tetrahydrofolate + NAD(+) in the intracellular. 5,6,7,8-tetrahydrofolate:NAD+ oxidoreductase (EC 1.5.1.3), encoded by MGAS2096_Spy0761.
- H(+) + NADH(2-) + folate ⇌ dihydrofolate(2-) + NAD(+) in the intracellular. dihydrofolate:NAD+ oxidoreductase (EC 1.5.1.3), encoded by MGAS2096_Spy0761.
- H(+) + dihydrofolate(2-) + NADPH ⇌ NADP(+) + (6S)-5,6,7,8-tetrahydrofolate in the intracellular. 5,6,7,8-tetrahydrofolate:NADP+ oxidoreductase (EC 1.5.1.3), encoded by MGAS2096_Spy0761 or MetaCyc_GH2N_814_MONOMER.
- H(+) + NADPH + folate ⇌ dihydrofolate(2-) + NADP(+) in the intracellular. dihydrofolate:NADP+ oxidoreductase (EC 1.5.1.3), encoded by MGAS2096_Spy0761.
- (6R)-5,10-methylenetetrahydrofolate + NADP(+) ⇌ (6R)-5,10-methenyltetrahydrofolate + NADPH in the intracellular. 5,10-methylenetetrahydrofolate:NADP+ oxidoreductase (EC 1.5.1.5), encoded by MGAS2096_Spy1252 or MetaCyc_GH2N_1308_MONOMER.
- H2O + N(1)-(5-phospho-D-ribosyl)glycinamide(1-) + (6R)-5,10-methenyltetrahydrofolate ⇌ 2 H(+) + N(2)-formyl-N(1)-(5-phospho-D-ribosyl)glycinamide(2-) + (6S)-5,6,7,8-tetrahydrofolate in the intracellular. R04326 (EC 2.1.2.2), encoded by MGAS2096_Spy0027.
- H(+) + N(2)-formyl-N(1)-(5-phospho-D-ribosyl)glycinamide(2-) + (6S)-5,6,7,8-tetrahydrofolate ⇌ 10-formyltetrahydrofolate(2-) + N(1)-(5-phospho-D-ribosyl)glycinamide(1-) in the intracellular. 10-Formyltetrahydrofolate:5'-phosphoribosylglycinamide formyltransferase (EC 2.1.2.2), encoded by MGAS2096_Spy0027 or MGAS2096_Spy0028 or MGAS2096_Spy0986 or MGAS2096_Spy1807 or MetaCyc_GH2N_59_MONOMER.
- 10-formyltetrahydrofolate(2-) + 5-amino-1-(5-phospho-D-ribosyl)imidazole-4-carboxamide(2-) ⇌ 5-formamido-1-(5-phospho-D-ribosyl)imidazole-4-carboxamide(2-) + (6S)-5,6,7,8-tetrahydrofolate in the intracellular. 10-Formyltetrahydrofolate:5'-phosphoribosyl-5-amino-4-imidazolecarboxamide formyltransferase (EC 2.1.2.3), encoded by MGAS2096_Spy0028 or MGAS2096_Spy0027 or MGAS2096_Spy0986 or MGAS2096_Spy1807 or MetaCyc_GH2N_60_MONOMER.
- (6R)-5,10-methylenetetrahydrofolate + H2O + glycine ⇌ L-serine + (6S)-5,6,7,8-tetrahydrofolate in the intracellular. 5,10-Methylenetetrahydrofolate:glycine hydroxymethyltransferase (EC 2.1.2.1), encoded by MGAS2096_Spy0941 or MetaCyc_GH2N_997_MONOMER.
- L-glutamate + 5-formimidoyltetrahydrofolate(2-) ⇌ N-formimidoyl-L-glutamate(1-) + (6S)-5,6,7,8-tetrahydrofolate in the intracellular. 5-Formiminotetrahydrofolate:L-glutamate N-formiminotransferase (EC 2.1.2.5, 4.3.1.4), encoded by MGAS2096_Spy1805 or MGAS2096_Spy1811 or MetaCyc_GH2N_1883_MONOMER.
- H(+) + N-formyl-L-glutamate(2-) + (6S)-5,6,7,8-tetrahydrofolate ⇌ L-glutamate + 5-Formyltetrahydrofolate in the intracellular. 5-Formyltetrahydrofolate:L-glutamate N-formiminotransferase (EC 2.1.2.5), encoded by MGAS2096_Spy1805.
- (6S)-5,6,7,8-tetrahydrofolate + N-formylmethionyl-tRNA(fMet) ⇌ 10-formyltetrahydrofolate(2-) + Met-tRNA(Met) in the intracellular. 10-Formyltetrahydrofolate:L-methionyl-tRNA N-formyltransferase (EC 2.1.2.9), encoded by MGAS2096_Spy1359.
- H2O + (6R)-5,10-methenyltetrahydrofolate ⇌ H(+) + 10-formyltetrahydrofolate(2-) in the intracellular. 5,10-Methenyltetrahydrofolate 5-hydrolase (decyclizing) (EC 3.5.4.9, 6.3.4.3), encoded by MGAS2096_Spy1252 or MetaCyc_GH2N_1308_MONOMER.
- ATP + formate + (6S)-5,6,7,8-tetrahydrofolate ⇌ 10-formyltetrahydrofolate(2-) + ADP + phosphate in the intracellular. Formate:tetrahydrofolate ligase (ADP-forming) (EC 3.5.4.9, 6.3.4.3), encoded by MGAS2096_Spy0986 or MGAS2096_Spy1807 or MGAS2096_Spy0027 or MGAS2096_Spy0028 or MetaCyc_GH2N_1042_MONOMER or MetaCyc_GH2N_1885_MONOMER.
- H2O + 10-formyltetrahydrofolate(2-) ⇌ H(+) + formate + (6S)-5,6,7,8-tetrahydrofolate in the intracellular. 10-Formyltetrahydrofolate amidohydrolase (EC 3.5.1.10), no gene assigned.
- 2 H(+) + 2 NADH(2-) + folate ⇌ (6S)-5,6,7,8-tetrahydrofolate + 2 NAD(+) in the intracellular. 5,6,7,8-tetrahydrofolate:NAD+ oxidoreductase (EC 1.5.1.3), encoded by MGAS2096_Spy0761.
- (6R)-5,10-methylenetetrahydrofolate + NAD(+) ⇌ NADH(2-) + (6R)-5,10-methenyltetrahydrofolate in the intracellular. 5,10-methylenetetrahydrofolate:NAD+ oxidoreductase (EC 1.5.1.15, 1.5.1.5), encoded by MGAS2096_Spy1252 or MetaCyc_GH2N_1308_MONOMER.
- 2 H(+) + 5-formimidoyltetrahydrofolate(2-) ⇌ NH4(+) + (6R)-5,10-methenyltetrahydrofolate in the intracellular. 5-Formiminotetrahydrofolate ammonia-lyase (cyclizing) (EC 4.3.1.4), encoded by MGAS2096_Spy1806 or MetaCyc_GH2N_1884_MONOMER.
- NH4(+) + dihydrolipoylprotein + (6R)-5,10-methylenetetrahydrofolate ⇌ (6S)-5,6,7,8-tetrahydrofolate + S(8)-aminomethyldihydrolipoylprotein in the intracellular. S-aminomethyldihydrolipoylprotein:(6S)-tetrahydrofolate aminomethyltransferase (ammonia-forming) (EC 2.1.2.10), encoded by MGAS2096_Spy0941.
- 2 H(+) + 2 NADPH + folate ⇌ 2 NADP(+) + (6S)-5,6,7,8-tetrahydrofolate in the intracellular. 5,6,7,8-tetrahydrofolate:NADP+ oxidoreductase (EC 1.5.1.3), encoded by MGAS2096_Spy0761.
- glycine + 5-formimidoyltetrahydrofolate(2-) ⇌ N-formimidoylglycine zwitterion + (6S)-5,6,7,8-tetrahydrofolate in the intracellular. 5-Formiminotetrahydrofolate:glycine N-formiminotransferase (EC 2.1.2.4), encoded by MGAS2096_Spy1805 or MetaCyc_GH2N_1962_MONOMER.
- D-alanine zwitterion + (6R)-5,10-methylenetetrahydrofolate + H2O ⇌ 2-methylserine zwitterion + (6S)-5,6,7,8-tetrahydrofolate in the intracellular. 5,10-Methylenetetrahydrofolate:D-alanine 2-hydroxymethyltransferase (EC 2.1.2.7), encoded by MGAS2096_Spy0941.
- L-methionine zwitterion + (6S)-5,6,7,8-tetrahydrofolate ⇌ homocysteine zwitterion + 5-methyltetrahydrofolate(2-) in the intracellular. 5-Methyltetrahydrofolate:L-homocysteine S-methyltransferase (EC 2.1.1.13, 2.1.1.14), no gene assigned.
- H(+) + NADH(2-) + (6R)-5,10-methylenetetrahydrofolate ⇌ 5-methyltetrahydrofolate(2-) + NAD(+) in the intracellular. 5-methyltetrahydrofolate:NAD+ oxidoreductase (EC 1.5.1.20), no gene assigned.
- H(+) + 5-methyltetrahydrofolate(2-) + dimethyl sulfide ⇌ trimethylsulfonium + (6S)-5,6,7,8-tetrahydrofolate in the intracellular. Trimethylsulfonium:tetrahydrofolate N-methyltransferase (EC 2.1.1.19), no gene assigned.
- 2 H(+) + 2 reduced ferredoxin + (6R)-5,10-methylenetetrahydrofolate ⇌ 2 oxidized ferredoxin + 5-methyltetrahydrofolate(2-) in the intracellular. 5-methyltetrahydrofolate:ferredoxin oxidoreductase (EC 1.5.7.1), no gene assigned.

Genes: MGAS2096_Spy0027, MGAS2096_Spy0028, MGAS2096_Spy0986, MGAS2096_Spy1807, MetaCyc_GH2N_59_MONOMER, MetaCyc_GH2N_60_MONOMER, MGAS2096_Spy0760, MetaCyc_GH2N_813_MONOMER, MGAS2096_Spy0941, MetaCyc_GH2N_997_MONOMER, MGAS2096_Spy1805, MGAS2096_Spy1811, MetaCyc_GH2N_1883_MONOMER, MGAS2096_Spy1806, MetaCyc_GH2N_1884_MONOMER, MGAS2096_Spy0761, MetaCyc_GH2N_814_MONOMER, MGAS2096_Spy1252, MetaCyc_GH2N_1308_MONOMER, MGAS2096_Spy1359, MetaCyc_GH2N_1042_MONOMER, MetaCyc_GH2N_1885_MONOMER, MetaCyc_GH2N_1962_MONOMER

Subsystem: One carbon pool by folate